SRR9220302.asm1 (Gibbons-Lab/2021_microbiome_course_data): Central Metabolism
Organism: an organism or community that the file does not name
3 reactions and 3 genes.
The model file names no subsystems; reactions are grouped by the subsystem or pathway that their identifiers have in BiGG, VMH, KEGG or MetaCyc, so a group may be only a fragment of its pathway.

1. 1,3-propanediol dehydrogenase, EC 1.1.1.202
   3-Hydroxypropanal + H+ + Nicotinamide adenine dinucleotide - reduced <=> 1,3-Propanediol + Nicotinamide adenine dinucleotide  (cytosol)
   Genes: k141_36_4

2. Fumarate reductase / succinate dehydrogenase (irreversible) (periplasmic, membrane potential dissipating)
   2 H+ [periplasm] + Menaquinone 8 [cytosol] + Succinate [cytosol] => Fumarate [cytosol] + 2 H+ [cytosol] + Menaquinol 8 [cytosol]
   Genes: k141_46_28

3. Pyruvate,phosphate dikinase., EC 2.7.9.1
   ATP + Phosphate + Pyruvate => AMP + H+ + Phosphoenolpyruvate + Diphosphate  (cytosol)
   Genes: k141_56_10

Genes: k141_36_4, k141_46_28, k141_56_10